Cardiolipin Biosynthesis CL(15:1(9Z)/16:0/16:1(11Z)/23:1(11Z)) (SMP0011465, PW012323)

Organism: Saccharomyces cerevisiae
Category: Metabolic

Description
The biosynthesis of cardiolipin (CL) begins in the endoplasmic reticulum. Glycerone phosphate interacts with an NADPH resulting in the release of NADP and glycerol 3-phosphate. Glycerol 3-phosphate reacts with glycerol-3-phosphate O-acyltransferase resulting in the release of 1-acyl-sn-glycerol 3-phosphate (lysophosphatidic acid or LysoPA). The resulting compound reacts with an acyl-CoA via lysophosphatidate acyltransferase, resulting in the release of a phosphatidic acid (PA or 1,2-diacyl-sn-glycerol 3-phosphate). Phosphatidic acid is transported to the mitochondrial outer membrane. Once in, it gets transported into the mitochondrial inner membrane. The phosphatidic acid reacts with cytidine triphosphate through a phosphatidate cytidyltransferase resulting in the release of a CDP-diacylglycerol (CDP-DG). The resulting compound reacts with a glycerol 3-phosphate through a CDP-diacylglycerol-glycerol-3-phosphate 3-phosphatidyltransferase resulting in the release of cytidine monophosphate and phosphatidylglycerophosphate (PGP). PGP reacts with phosphatidylglycerophosphatase GEP4 resulting in the release of phosphatidylglycerol (PG). PG reacts with a CDP-DG through a cardiolipin synthase resulting in the release of CL and cytidine monophosphate. Cardiolipin remodelling begins with the removal of an acyl chain to form 1-monolysocardiolipin (1-MLCL) via the lipase Cld1p. This is followed by the enzyme Taz1p transferring an acyl chain from a phospholipid (e.g. phosphatidylcholine) to reform cardiolipin.

Proteins
Glycerol-3-phosphate O-acyltransferase 2 (GPT2, P36148); Glycerol-3-phosphate O-acyltransferase 1 (SCT1, P32784); acyl-CoA:lyso-phospholipid acyltransferase (ALE1, Q08548); Probable 1-acyl-sn-glycerol-3-phosphate acyltransferase (SLC1, P33333); Lipase 4 (TGL4, P36165); Lysophosphatidic acid:oleoyl-CoA acyltransferase 1 (LOA1, Q06508); Lipase 5 (TGL5, Q12043); CDP-diacylglycerol--glycerol-3-phosphate 3-phosphatidyltransferase (PGS1, P25578); Phosphatidate cytidylyltransferase, mitochondrial (TAM41, P53230); Phosphatidylglycerophosphatase GEP4, mitochondrial (GEP4, P38812); Protein UPS1, mitochondrial (UPS1, Q05776); Mitochondrial distribution and morphology protein 34 (MDM34, P53083); Phosphatidate cytidylyltransferase (CDS1, P38221); Mitochondrial distribution and morphology protein 35 (MDM35, O60200); Maintenance of mitochondrial morphology protein 1 (MMM1, P41800); Mitochondrial distribution and morphology protein 10 (MDM10, P18409); Mitochondrial distribution and morphology protein 12 (MDM12, Q92328); Cardiolipin synthase (CMP-forming) (CRD1, Q07560); lipase Cldp1 (CENPK1137D_3078, N1P9W4); transacylase Taz1p (CENPK1137D_1833, N1NWI7)

Metabolites
(2E)-Hexadecenoyl-CoA; 1-MLCL(0:0/16:0/16:0/16:0); 1-palmitoylglycerol 3-phosphate; 2-MLCL(16:0/16:0/16:0/0:0); CDP-DG(15:1(9Z)/16:0); CDP-DG(16:1(11Z)/23:1(11Z)); CL(15:1(9Z)/16:0/16:1(11Z)/23:1(11Z)); Coenzyme A; Cytidine monophosphate; Cytidine triphosphate; Glycerol 3-phosphate; Glycerone phosphate; Hydrogen Ion; NADP; NADPH; PA(15:1(9Z)/16:0); PG(15:1(9Z)/16:0); PGP(15:1(9Z)/16:0); Palmityl-CoA; Phosphate; Pyrophosphate; Water

Reactions
1. Hydrogen Ion + Glycerone phosphate + NADPH => NADP + Glycerol 3-phosphate
2. (2E)-Hexadecenoyl-CoA + Glycerol 3-phosphate => Coenzyme A + 1-palmitoylglycerol 3-phosphate; enzyme: Glycerol-3-phosphate O-acyltransferase (GPT2, SCT1)
3. Palmityl-CoA + 1-palmitoylglycerol 3-phosphate => Coenzyme A + PA(15:1(9Z)/16:0); enzyme: oleoyl-CoA: lysophosphatidate acyltransferase (LOA1, ALE1, TGL4, SLC1, TGL5)
4. Transport: PA(15:1(9Z)/16:0) [Mitochondrial Outer Membrane] => PA(15:1(9Z)/16:0) [Inner Membrane]; transporter: Ups1/Mdm35p heterodimer (UPS1, MDM35)
5. Transport: PA(15:1(9Z)/16:0) [Endoplasmic Reticulum] => PA(15:1(9Z)/16:0) [Mitochondrial Outer Membrane]; transporter: ERMES COMPLEX (MMM1, MDM12, MDM10, MDM34)
6. Cytidine triphosphate + Hydrogen Ion + PA(15:1(9Z)/16:0) => CDP-DG(15:1(9Z)/16:0) + Pyrophosphate; enzyme: Phosphatidate cytidylyltransferase (CDS1, TAM41); EC 2.7.7.41
7. CDP-DG(15:1(9Z)/16:0) + Glycerol 3-phosphate => Cytidine monophosphate + PGP(15:1(9Z)/16:0) + Hydrogen Ion; enzyme: CDP-diacylglycerol--glycerol-3-phosphate 3-phosphatidyltransferase (PGS1); EC 2.7.8.5
8. PGP(15:1(9Z)/16:0) + Water => PG(15:1(9Z)/16:0) + Phosphate; enzyme: Phosphatidylglycerophosphatase GEP4, mitochondrial (GEP4); EC 3.1.3.27
9. PG(15:1(9Z)/16:0) + CDP-DG(16:1(11Z)/23:1(11Z)) => Cytidine monophosphate + Hydrogen Ion + CL(15:1(9Z)/16:0/16:1(11Z)/23:1(11Z)); enzyme: Cardiolipin synthase (CMP-forming) (CRD1); EC 2.7.8.41
10. CL(15:1(9Z)/16:0/16:1(11Z)/23:1(11Z)) => CL(15:1(9Z)/16:0/16:1(11Z)/23:1(11Z)) (the change is not specified)
11. CL(15:1(9Z)/16:0/16:1(11Z)/23:1(11Z)) => 1-MLCL(0:0/16:0/16:0/16:0); enzyme: lipase Cldp1 (CENPK1137D_3078)
12. 1-MLCL(0:0/16:0/16:0/16:0) => 2-MLCL(16:0/16:0/16:0/0:0)
13. 2-MLCL(16:0/16:0/16:0/0:0) => 2-MLCL(16:0/16:0/16:0/0:0) (the change is not specified)
14. 2-MLCL(16:0/16:0/16:0/0:0) => CL(15:1(9Z)/16:0/16:1(11Z)/23:1(11Z)); enzyme: transacylase Taz1p (CENPK1137D_1833)